Reactions with no subsystem in Ligilactobacillus murinus DSM 20452 = NBRC 14221 (part 2 of 2)
Subsystem of Lactobacillus murinus DSM 20452 = NBRC 14221 (Tjmoutinho/Lactobacillus), a genome-scale metabolic model of Ligilactobacillus murinus DSM 20452 = NBRC 14221. It holds 316 reactions and 190 genes.

reaction | equation | compartment | EC | gene rule | PMID
rxn05425_c: 10-methyl-undecanoyl-ACP:malonyl-[acyl-carrier-protein] C-acyltransferase (decarboxylating) | Malonyl-acyl-carrierprotein- + 10-methyl-undecanoyl-ACP -> CO2 + ACP + 12-methyl-3-oxo-tridecanoyl-ACP | cytosol | 2.3.1.0 | 1423772_._3_._peg_._1111 and 1423772_._3_._peg_._1408 | -
rxn05383_c: 3-methylbutanoyl-CoA:[acyl-carrier-protein] transferase | Isovaleryl-CoA + ACP -> CoA + H+ + isovaleryl-ACP | cytosol | 2.3.1.0 | - | -
rxn05384_c: 3-methylbutanoyl-ACP:malonyl-[acyl-carrier-protein] C-acyltransferase (decarboxylating) | Malonyl-acyl-carrierprotein- + isovaleryl-ACP -> CO2 + ACP + 5-methyl-3-oxo-hexanoyl-ACP | cytosol | 2.3.1.0 | 1423772_._3_._peg_._1111 and 1423772_._3_._peg_._1408 | -
rxn10954_c: Fatty acid biosynthesis (n-C18:0) | 8 H2O + 16 NADP + 7 CO2 + 7 ACP + Octadecanoyl-ACP -> 16 NADPH + 15 H+ + Acetoacetyl-ACP + 7 Malonyl-acyl-carrierprotein- | cytosol | - | - | -
rxn05392_c: 7-methyl-octanoyl-ACP:malonyl-[acyl-carrier-protein] C-acyltransferase (decarboxylating) | Malonyl-acyl-carrierprotein- + 7-methyl-octanoyl-ACP -> CO2 + ACP + 9-methyl-3-oxo-decanoyl-ACP | cytosol | 2.3.1.0 | 1423772_._3_._peg_._1111 and 1423772_._3_._peg_._1408 | -
rxn05358_c: 2-methylbutanoyl-CoA:[acyl-carrier-protein] transferase | 2-Methylbutyryl-CoA + ACP -> CoA + H+ + 2-methylbutyryl-ACP | cytosol | 2.3.1.0 | - | -
rxn05359_c: 4-methyl-3-oxo-hexanoyl-ACP:malonyl-[acyl-carrier-protein] C-acyltransferase (decarboxylating) | Malonyl-acyl-carrierprotein- + 2-methylbutyryl-ACP -> CO2 + ACP + 4-methyl-3-oxo-hexanoyl-ACP | cytosol | 2.3.1.0 | 1423772_._3_._peg_._1111 and 1423772_._3_._peg_._1408 | -
rxn05360_c: 4-methyl-3-oxo-hexanoyl-ACP:NADP+ oxidoreductase | NADPH + H+ + 4-methyl-3-oxo-hexanoyl-ACP -> NADP + 4-methyl-3-hydroxy-hexanoyl-ACP | cytosol | 1.1.1.0 | - | -
rxn05361_c: 4-methyl-3-hydroxy-hexanoyl-ACP hydro-lyase | 4-methyl-3-hydroxy-hexanoyl-ACP -> H2O + 4-methyl-trans-hex-2-enoyl-ACP | cytosol | 4.2.1.0 | - | -
rxn05433_c: 4-methyl-trans-hex-2-enoyl-ACP:NAD+ oxidoreductase (A-specific) | NADH + H+ + 4-methyl-trans-hex-2-enoyl-ACP -> NAD + 4-methyl-hexanoyl-ACP | cytosol | 1.3.1.0 | 1423772_._3_._peg_._1401 or 1423772_._3_._peg_._1402 | -
rxn05363_c: 4-methyl-hexanoyl-ACP:malonyl-[acyl-carrier-protein] C-acyltransferase (decarboxylating) | Malonyl-acyl-carrierprotein- + 4-methyl-hexanoyl-ACP -> CO2 + ACP + 6-methyl-3-oxo-octanoyl-ACP | cytosol | 2.3.1.0 | 1423772_._3_._peg_._1111 and 1423772_._3_._peg_._1408 | -
rxn05364_c: 6-methyl-3-oxo-octanoyl-ACP:NADP+ oxidoreductase | NADPH + H+ + 6-methyl-3-oxo-octanoyl-ACP -> NADP + 6-methyl-3-hydroxy-octanoyl-ACP | cytosol | 1.1.1.0 | - | -
rxn05365_c: 6-methyl-3-hydroxy-octanoyl-ACP hydro-lyase | 6-methyl-3-hydroxy-octanoyl-ACP -> H2O + 6-methyl-trans-oct-2-enoyl-ACP | cytosol | 4.2.1.0 | - | -
rxn05434_c: 6-methyl-trans-oct-2-enoyl-ACP:NAD+ oxidoreductase (A-specific) | NADH + H+ + 6-methyl-trans-oct-2-enoyl-ACP -> NAD + 6-methyl-octanoyl-ACP | cytosol | 1.3.1.0 | 1423772_._3_._peg_._1401 or 1423772_._3_._peg_._1402 | -
rxn05367_c: 6-methyl-octanoyl-ACP:malonyl-[acyl-carrier-protein] C-acyltransferase (decarboxylating) | Malonyl-acyl-carrierprotein- + 6-methyl-octanoyl-ACP -> CO2 + ACP + 8-methyl-3-oxo-decanoyl-ACP | cytosol | 2.3.1.0 | 1423772_._3_._peg_._1111 and 1423772_._3_._peg_._1408 | -
rxn05368_c: 8-methyl-3-oxo-decanoyl-ACP:NADP+ oxidoreductase | NADPH + H+ + 8-methyl-3-oxo-decanoyl-ACP -> NADP + 8-methyl-3-hydroxy-decanoyl-ACP | cytosol | 1.1.1.0 | - | -
rxn05369_c: 8-methyl-3-hydroxy-decanoyl-ACP hydro-lyase | 8-methyl-3-hydroxy-decanoyl-ACP -> H2O + 8-methyl-trans-dec-2-enoyl-ACP | cytosol | 4.2.1.0 | - | -
rxn05435_c: 8-methyl-trans-dec-2-enoyl-ACP:NAD+ oxidoreductase (A-specific) | NADH + H+ + 8-methyl-trans-dec-2-enoyl-ACP -> NAD + 8-methyl-decanoyl-ACP | cytosol | 1.3.1.0 | 1423772_._3_._peg_._1401 or 1423772_._3_._peg_._1402 | -
rxn05371_c: 8-methyl-decanoyl-ACP:malonyl-[acyl-carrier-protein] C-acyltransferase (decarboxylating) | Malonyl-acyl-carrierprotein- + 8-methyl-decanoyl-ACP -> CO2 + ACP + 10-methyl-3-oxo-dodecanoyl-ACP | cytosol | 2.3.1.0 | 1423772_._3_._peg_._1111 and 1423772_._3_._peg_._1408 | -
rxn05372_c: 10-methyl-3-oxo-dodecanoyl-ACP:NADP+ oxidoreductase | NADPH + H+ + 10-methyl-3-oxo-dodecanoyl-ACP -> NADP + 10-methyl-3-hydroxy-dodecanoyl-ACP | cytosol | 1.1.1.0 | - | -
rxn05373_c: 10-methyl-3-hydroxy-dodecanoyl-ACP hydro-lyase | 10-methyl-3-hydroxy-dodecanoyl-ACP -> H2O + 10-methyl-trans-dodec-2-enoyl-ACP | cytosol | 4.2.1.0 | - | -
rxn05436_c: 10-methyl-trans-dodec-2-enoyl-ACP:NAD+ oxidoreductase (A-specific) | NADH + H+ + 10-methyl-trans-dodec-2-enoyl-ACP -> NAD + 10-methyl-dodecanoyl-ACP | cytosol | 1.3.1.0 | 1423772_._3_._peg_._1401 or 1423772_._3_._peg_._1402 | -
rxn05375_c: 10-methyl-dodecanoyl-ACP:malonyl-[acyl-carrier-protein] C-acyltransferase (decarboxylating) | Malonyl-acyl-carrierprotein- + 10-methyl-dodecanoyl-ACP -> CO2 + ACP + 12-methyl-3-oxo-tetra-decanoyl-ACP | cytosol | 2.3.1.0 | 1423772_._3_._peg_._1111 and 1423772_._3_._peg_._1408 | -
rxn05376_c: 12-methyl-3-oxo-tetra-decanoyl-ACP:NADP+ oxidoreductase | NADPH + H+ + 12-methyl-3-oxo-tetra-decanoyl-ACP -> NADP + 12-methyl-3-hydroxy-tetra-decanoyl-ACP | cytosol | 1.1.1.0 | - | -
rxn05377_c: 12-methyl-3-hydroxy-tetra-decanoyl-ACP hydro-lyase | 12-methyl-3-hydroxy-tetra-decanoyl-ACP -> H2O + 12-methyl-trans-tetra-dec-2-enoyl-ACP | cytosol | 4.2.1.0 | - | -
rxn05437_c: 12-methyl-trans-tetra-dec-2-enoyl-ACP:NAD+ oxidoreductase (A-specific) | NADH + H+ + 12-methyl-trans-tetra-dec-2-enoyl-ACP -> NAD + 12-methyl-tetra-decanoyl-ACP | cytosol | 1.3.1.0 | 1423772_._3_._peg_._1401 or 1423772_._3_._peg_._1402 | -
rxn05379_c: 12-methyl-tetra-decanoyl-ACP:malonyl-[acyl-carrier-protein] C-acyltransferase (decarboxylating) | Malonyl-acyl-carrierprotein- + 12-methyl-tetra-decanoyl-ACP -> CO2 + ACP + 14-methyl-3-oxo-hexa-decanoyl-ACP | cytosol | 2.3.1.0 | 1423772_._3_._peg_._1111 and 1423772_._3_._peg_._1408 | -
rxn05380_c: 14-methyl-3-oxo-hexa-decanoyl-ACP:NADP+ oxidoreductase | NADPH + H+ + 14-methyl-3-oxo-hexa-decanoyl-ACP -> NADP + 14-methyl-3-hydroxy-hexa-decanoyl-ACP | cytosol | 1.1.1.0 | - | -
rxn05381_c: 14-methyl-3-hydroxy-hexa-decanoyl-ACP hydro-lyase | 14-methyl-3-hydroxy-hexa-decanoyl-ACP -> H2O + 14-methyl-trans-hexa-dec-2-enoyl-ACP | cytosol | 4.2.1.0 | - | -
rxn05438_c: 14-methyl-trans-hexa-dec-2-enoyl-ACP:NAD+ oxidoreductase (A-specific) | NADH + H+ + 14-methyl-trans-hexa-dec-2-enoyl-ACP -> NAD + 14-methyl-hexa-decanoyl-ACP | cytosol | 1.3.1.0 | 1423772_._3_._peg_._1401 or 1423772_._3_._peg_._1402 | -
rxn05452_c: 14-methyl-hexa-decanoyl-ACP:[acyl-carrier-protein] transferase | CoA + 2 H+ + 14-methyl-hexa-decanoyl-ACP -> fa12coa + ACP | cytosol | 2.3.1.0 | - | -
rxn05393_c: 9-methyl-3-oxo-decanoyl-ACP:NADP+ oxidoreductase | NADPH + H+ + 9-methyl-3-oxo-decanoyl-ACP -> NADP + 9-methyl-3-hydroxy-decanoyl-ACP | cytosol | 1.1.1.0 | - | -
rxn05394_c: 9-methyl-3-hydroxy-decanoyl-ACP hydro-lyase | 9-methyl-3-hydroxy-decanoyl-ACP -> H2O + 9-methyl-trans-dec-2-enoyl-ACP | cytosol | 4.2.1.0 | - | -
rxn05441_c: 9-methyl-trans-dec-2-enoyl-ACP:NAD+ oxidoreductase (A-specific) | NADH + H+ + 9-methyl-trans-dec-2-enoyl-ACP -> NAD + 9-methyl-decanoyl-ACP | cytosol | 1.3.1.0 | 1423772_._3_._peg_._1401 or 1423772_._3_._peg_._1402 | -
rxn05396_c: 9-methyl-decanoyl-ACP:malonyl-[acyl-carrier-protein] C-acyltransferase (decarboxylating) | Malonyl-acyl-carrierprotein- + 9-methyl-decanoyl-ACP -> CO2 + ACP + 11-methyl-3-oxo-dodecanoyl-ACP | cytosol | 2.3.1.0 | 1423772_._3_._peg_._1111 and 1423772_._3_._peg_._1408 | -
rxn05397_c: 11-methyl-3-oxo-dodecanoyl-ACP:NADP+ oxidoreductase | NADPH + H+ + 11-methyl-3-oxo-dodecanoyl-ACP -> NADP + 11-methyl-3-hydroxy-dodecanoyl-ACP | cytosol | 1.1.1.0 | - | -
rxn05398_c: 11-methyl-3-hydroxy-dodecanoyl-ACP hydro-lyase | 11-methyl-3-hydroxy-dodecanoyl-ACP -> H2O + 11-methyl-trans-dodec-2-enoyl-ACP | cytosol | 4.2.1.0 | - | -
rxn05442_c: 11-methyl-trans-dodec-2-enoyl-ACP:NAD+ oxidoreductase (A-specific) | NADH + H+ + 11-methyl-trans-dodec-2-enoyl-ACP -> NAD + 11-methyl-dodecanoyl-ACP | cytosol | 1.3.1.0 | 1423772_._3_._peg_._1401 or 1423772_._3_._peg_._1402 | -
rxn05400_c: 11-methyl-dodecanoyl-ACP:malonyl-[acyl-carrier-protein] C-acyltransferase (decarboxylating) | Malonyl-acyl-carrierprotein- + 11-methyl-dodecanoyl-ACP -> CO2 + ACP + 13-methyl-3-oxo-tetra-decanoyl-ACP | cytosol | 2.3.1.0 | 1423772_._3_._peg_._1111 and 1423772_._3_._peg_._1408 | -
rxn05401_c: 13-methyl-3-oxo-tetra-decanoyl-ACP:NADP+ oxidoreductase | NADPH + H+ + 13-methyl-3-oxo-tetra-decanoyl-ACP -> NADP + 13-methyl-3-hydroxy-tetra-decanoyl-ACP | cytosol | 1.1.1.0 | - | -
rxn05402_c: 13-methyl-3-hydroxy-tetra-decanoyl-ACP hydro-lyase | 13-methyl-3-hydroxy-tetra-decanoyl-ACP -> H2O + 13-methyl-trans-tetra-dec-2-enoyl-ACP | cytosol | 4.2.1.0 | - | -
rxn05443_c: 13-methyl-trans-tetra-dec-2-enoyl-ACP:NAD+ oxidoreductase (A-specific) | NADH + H+ + 13-methyl-trans-tetra-dec-2-enoyl-ACP -> NAD + 13-methyl-tetra-decanoyl-ACP | cytosol | 1.3.1.0 | 1423772_._3_._peg_._1401 or 1423772_._3_._peg_._1402 | -
rxn05404_c: 13-methyl-tetra-decanoyl-ACP:malonyl-[acyl-carrier-protein] C-acyltransferase (decarboxylating) | Malonyl-acyl-carrierprotein- + 13-methyl-tetra-decanoyl-ACP -> CO2 + ACP + 15-methyl-3-oxo-hexa-decanoyl-ACP | cytosol | 2.3.1.0 | 1423772_._3_._peg_._1111 and 1423772_._3_._peg_._1408 | -
rxn05405_c: 15-methyl-3-oxo-hexa-decanoyl-ACP:NADP+ oxidoreductase | NADPH + H+ + 15-methyl-3-oxo-hexa-decanoyl-ACP -> NADP + 15-methyl-3-hydroxy-hexa-decanoyl-ACP | cytosol | 1.1.1.0 | - | -
rxn05406_c: 15-methyl-3-hydroxy-hexa-decanoyl-ACP hydro-lyase | 15-methyl-3-hydroxy-hexa-decanoyl-ACP -> H2O + 15-methyl-trans-hexa-dec-2-enoyl-ACP | cytosol | 4.2.1.0 | - | -
rxn05444_c: 15-methyl-trans-hexa-dec-2-enoyl-ACP:NAD+ oxidoreductase (A-specific) | NADH + H+ + 15-methyl-trans-hexa-dec-2-enoyl-ACP -> NAD + 15-methyl-hexa-decanoyl-ACP | cytosol | 1.3.1.0 | 1423772_._3_._peg_._1401 or 1423772_._3_._peg_._1402 | -
rxn05454_c: 15-methyl-hexa-decanoyl-ACP:[acyl-carrier-protein] transferase | CoA + 2 H+ + 15-methyl-hexa-decanoyl-ACP -> fa11coa + ACP | cytosol | 2.3.1.0 | - | -
rxn05413_c: 4-methyl-pentanoyl-ACP:malonyl-[acyl-carrier-protein] C-acyltransferase (decarboxylating) | Malonyl-acyl-carrierprotein- + 4-methyl-pentanoyl-ACP -> CO2 + ACP + 6-methyl-3-oxo-heptanoyl-ACP | cytosol | 2.3.1.0 | 1423772_._3_._peg_._1111 and 1423772_._3_._peg_._1408 | -
rxn05417_c: 6-methyl-heptanoyl-ACP:malonyl-[acyl-carrier-protein] C-acyltransferase (decarboxylating) | Malonyl-acyl-carrierprotein- + 6-methyl-heptanoyl-ACP -> CO2 + ACP + 8-methyl-3-oxo-nonanoyl-ACP | cytosol | 2.3.1.0 | 1423772_._3_._peg_._1111 and 1423772_._3_._peg_._1408 | -
rxn05429_c: 12-methyl-tridecanoyl-ACP:malonyl-[acyl-carrier-protein] C-acyltransferase (decarboxylating) | Malonyl-acyl-carrierprotein- + 12-methyl-tridecanoyl-ACP -> CO2 + ACP + 14-methyl-3-oxo-pentadecanoyl-ACP | cytosol | 2.3.1.0 | 1423772_._3_._peg_._1111 and 1423772_._3_._peg_._1408 | -
rxn05388_c: 5-methyl-hexanoyl-ACP:malonyl-[acyl-carrier-protein] C-acyltransferase (decarboxylating) | Malonyl-acyl-carrierprotein- + 5-methyl-hexanoyl-ACP -> CO2 + ACP + 7-methyl-3-oxo-octanoyl-ACP | cytosol | 2.3.1.0 | 1423772_._3_._peg_._1111 and 1423772_._3_._peg_._1408 | -
rxn05389_c: 7-methyl-3-oxo-octanoyl-ACP:NADP+ oxidoreductase | NADPH + H+ + 7-methyl-3-oxo-octanoyl-ACP -> NADP + 7-methyl-3-hydroxy-octanoyl-ACP | cytosol | 1.1.1.0 | - | -
rxn05390_c: 7-methyl-3-hydroxy-octanoyl-ACP hydro-lyase | 7-methyl-3-hydroxy-octanoyl-ACP -> H2O + 7-methyl-trans-oct-2-enoyl-ACP | cytosol | 4.2.1.0 | - | -
rxn05440_c: 7-methyl-trans-oct-2-enoyl-ACP:NAD+ oxidoreductase (A-specific) | NADH + H+ + 7-methyl-trans-oct-2-enoyl-ACP -> NAD + 7-methyl-octanoyl-ACP | cytosol | 1.3.1.0 | 1423772_._3_._peg_._1401 or 1423772_._3_._peg_._1402 | -
rxn05409_c: 2-methylpropionyl-ACP:malonyl-[acyl-carrier-protein] C-acyltransferase (decarboxylating) | Malonyl-acyl-carrierprotein- + isobutyryl-ACP -> CO2 + ACP + 4-methyl-3-oxo-pentanoyl-ACP | cytosol | 2.3.1.0 | 1423772_._3_._peg_._1111 and 1423772_._3_._peg_._1408 | -
rxn05460_c: 3-Oxooctodecanoyl-ACP:malonyl-[acyl-carrier-protein] C-acyltransferase (decarboxylating) | hexadecanoyl-acp + Malonyl-acyl-carrierprotein- -> CO2 + ACP + 3-Oxooctodecanoyl-ACP | cytosol | 2.3.1.0 | 1423772_._3_._peg_._1111 and 1423772_._3_._peg_._1408 | -
rxn05421_c: 8-methyl-nonanoyl-ACP:malonyl-[acyl-carrier-protein] C-acyltransferase (decarboxylating) | Malonyl-acyl-carrierprotein- + 8-methyl-nonanoyl-ACP -> CO2 + ACP + 10-methyl-3-oxo-undecanoyl-ACP | cytosol | 2.3.1.0 | 1423772_._3_._peg_._1111 and 1423772_._3_._peg_._1408 | -
rxn05385_c: 5-methyl-3-oxo-hexanoyl-ACP:NADP+ oxidoreductase | NADPH + H+ + 5-methyl-3-oxo-hexanoyl-ACP -> NADP + 5-methyl-3-hydroxy-hexanoyl-ACP | cytosol | 1.1.1.0 | - | -
rxn05386_c: 5-methyl-3-hydroxy-hexanoyl-ACP hydro-lyase | 5-methyl-3-hydroxy-hexanoyl-ACP -> H2O + 5-methyl-trans-hex-2-enoyl-ACP | cytosol | 4.2.1.0 | - | -
rxn05439_c: 5-methyl-trans-hex-2-enoyl-ACP:NAD+ oxidoreductase (A-specific) | NADH + H+ + 5-methyl-trans-hex-2-enoyl-ACP -> NAD + 5-methyl-hexanoyl-ACP | cytosol | 1.3.1.0 | 1423772_._3_._peg_._1401 or 1423772_._3_._peg_._1402 | -
rxn05446_c: 6-methyl-trans-hept-2-enoyl-ACP:NAD+ oxidoreductase (A-specific) | NADH + H+ + 6-methyl-trans-hept-2-enoyl-ACP -> NAD + 6-methyl-heptanoyl-ACP | cytosol | 1.3.1.0 | 1423772_._3_._peg_._1401 or 1423772_._3_._peg_._1402 | -
rxn09562_c: guanylate kinase (GMP:dATP) | H+ + dATP + GMP <-> GDP + dADP | cytosol | - | 1423772_._3_._peg_._979 | -
rxn03282_c: rxn03282 | NAD + 5beta-Cholestane-3alpha,7alpha,26-triol <-> NADH + H+ + 3alpha,7alpha-Dihydroxy-5beta-cholestan-26-al | cytosol | 1.1.1.1 | 1423772_._3_._peg_._1216 or 1423772_._3_._peg_._1217 or 1423772_._3_._peg_._1542 or 1423772_._3_._peg_._1705 or 1423772_._3_._peg_._72 | -
rxn01259_c: Isomaltose 6-alpha-D-glucanohydrolase | H2O + Brachiose -> 2 D-Glucose | cytosol | 3.2.1.10 | 1423772_._3_._peg_._724 | -
rxn13784_c: RNA transcription | -> RNA transcription | cytosol | - | 1423772_._3_._peg_._11 and 1423772_._3_._peg_._12 and 1423772_._3_._peg_._1463 and 1423772_._3_._peg_._1570 and 1423772_._3_._peg_._2154 and 1423772_._3_._peg_._236 and 1423772_._3_._peg_._270 and 1423772_._3_._peg_._271 and 1423772_._3_._peg_._997 | -
rxn08798_c: Lysophospholipase L1 (2-acylglycerophosphotidate, n-C14:1) (periplasm) | H2O + 1-tetradec-7-enoyl-sn-glycerol 3-phosphate -> 2 H+ + Glycerol-3-phosphate + tetradecenoate | cytosol | 3.1.1.5 | 1423772_._3_._peg_._2106 | -
rxn02379_c: alpha-D-Hexose 1-phosphate 1,6-phosphomutase | alpha-D-Hexose 1-phosphate <-> alpha-D-Hexose 6-phosphate | cytosol | 5.4.2.2 | 1423772_._3_._peg_._384 | -
rxn10321_c: isotetradecanoyl-lipoteichoic acid synthesis (n=24), unlinked, D-alanine substituted | 24 ATP + 24 D-Alanine + Isotetradecanoyllipoteichoic acid (n=24), linked, unsubstituted -> 24 PPi + 24 AMP + 48 H+ + Isotetradecanoyllipoteichoic acid (n=24), linked, D-alanine substituted | cytosol | - | 1423772_._3_._peg_._963 | -
rxn12643_c: aminopeptidase | H2O + Ala-Leu -> L-Alanine + L-Leucine | cytosol | 3.4.13.18 | 1423772_._3_._peg_._405 or 1423772_._3_._peg_._1085 | -
rxn05872_c: Secondary_alcohol:NAD+ oxidoreductase | NAD + Secondary alcohol <-> NADH + H+ + Ketone | cytosol | 1.1.1.1 | 1423772_._3_._peg_._1216 or 1423772_._3_._peg_._1217 or 1423772_._3_._peg_._1542 or 1423772_._3_._peg_._1705 or 1423772_._3_._peg_._72 | -
rxn10299_c: myristoyl-lipoteichoic acid synthesis (n=24), linked, glucose substituted | 24 UDP-glucose + Myristoyllipoteichoic acid (n=24), linked, unsubstituted <-> 24 UDP + Myristoyllipoteichoic acid (n=24), linked, glucose substituted | cytosol | 2.4.1.52 | 1423772_._3_._peg_._2038 or 1423772_._3_._peg_._2039 | -
rxn13782_c: Protein biosynthesis | -> Protein biosynthesis | cytosol | - | (1423772_._3_._peg_._822 or 1423772_._3_._peg_._966) and 1423772_._3_._peg_._1002 and 1423772_._3_._peg_._1007 and 1423772_._3_._peg_._1069 and 1423772_._3_._peg_._1070 and 1423772_._3_._peg_._1119 and 1423772_._3_._peg_._1154 and 1423772_._3_._peg_._1328 and 1423772_._3_._peg_._1396 and 1423772_._3_._peg_._1416 and 1423772_._3_._peg_._1417 and 1423772_._3_._peg_._1465 and 1423772_._3_._peg_._1466 and 1423772_._3_._peg_._1473 and 1423772_._3_._peg_._1480 and 1423772_._3_._peg_._1481 and 1423772_._3_._peg_._1583 and 1423772_._3_._peg_._1585 and 1423772_._3_._peg_._1634 and 1423772_._3_._peg_._1642 and 1423772_._3_._peg_._1697 and 1423772_._3_._peg_._1746 and 1423772_._3_._peg_._1751 and 1423772_._3_._peg_._1847 and 1423772_._3_._peg_._2007 and 1423772_._3_._peg_._225 and 1423772_._3_._peg_._226 and 1423772_._3_._peg_._235 and 1423772_._3_._peg_._237 and 1423772_._3_._peg_._238 and 1423772_._3_._peg_._239 and 1423772_._3_._peg_._243 and 1423772_._3_._peg_._244 and 1423772_._3_._peg_._245 and 1423772_._3_._peg_._246 and 1423772_._3_._peg_._247 and 1423772_._3_._peg_._248 and 1423772_._3_._peg_._249 and 1423772_._3_._peg_._250 and 1423772_._3_._peg_._251 and 1423772_._3_._peg_._252 and 1423772_._3_._peg_._253 and 1423772_._3_._peg_._254 and 1423772_._3_._peg_._255 and 1423772_._3_._peg_._256 and 1423772_._3_._peg_._257 and 1423772_._3_._peg_._258 and 1423772_._3_._peg_._259 and 1423772_._3_._peg_._260 and 1423772_._3_._peg_._261 and 1423772_._3_._peg_._262 and 1423772_._3_._peg_._266 and 1423772_._3_._peg_._267 and 1423772_._3_._peg_._29 and 1423772_._3_._peg_._297 and 1423772_._3_._peg_._31 and 1423772_._3_._peg_._479 and 1423772_._3_._peg_._65 and 1423772_._3_._peg_._66 and 1423772_._3_._peg_._67 and 1423772_._3_._peg_._79 and 1423772_._3_._peg_._816 and 1423772_._3_._peg_._817 and 1423772_._3_._peg_._837 and 1423772_._3_._peg_._844 and 1423772_._3_._peg_._874 and 1423772_._3_._peg_._905 and 1423772_._3_._peg_._906 and 1423772_._3_._peg_._932 and 1423772_._3_._peg_._933 and 1423772_._3_._peg_._943 and 1423772_._3_._peg_._983 and 1423772_._3_._peg_._991 | -
rxn10258_c: isohexadecanoyl-Diacylglycerol kinase | ATP + 1,2-Diisohexadecanoyl-sn-glycerol <-> ADP + 1,2-diisohexadecanoyl-sn-glycerol 3-phosphate | cytosol | 2.7.1.107 | 1423772_._3_._peg_._1469 | -
rxn10225_c: isohexadecanoyl-phosphatidate cytidylyltransferase | CTP + 1,2-diisohexadecanoyl-sn-glycerol 3-phosphate <-> PPi + H+ + CDP-1,2-diisohexadecanoylglycerol | cytosol | 2.7.7.41 | 1423772_._3_._peg_._1578 | -
rxn08847_c: Lysophospholipase L2 (2-acylglycerophosphoglycerol, n-C14:1) | H2O + 2-Acyl-sn-glycero-3-phosphoglycerol tetradec-7-enoyl -> H+ + Glycerophosphoglycerol + tetradecenoate | cytosol | 3.1.1.5 | 1423772_._3_._peg_._2106 | -
rxn10316_c: palmitoyl-lipoteichoic acid synthesis (n=24), unlinked, D-alanine substituted | 24 ATP + 24 D-Alanine + Palmitoyllipoteichoic acid (n=24), linked, unsubstituted -> 24 PPi + 24 AMP + 48 H+ + Palmitoyllipoteichoic acid (n=24), linked, D-alanine substituted | cytosol | - | 1423772_._3_._peg_._963 | -
rxn10324_c: isohexadecanoyl-lipoteichoic acid synthesis (n=24), unlinked, D-alanine substituted | 24 ATP + 24 D-Alanine + Isohexadecanoyllipoteichoic acid (n=24), linked, unsubstituted -> 24 PPi + 24 AMP + 48 H+ + Isohexadecanoyllipoteichoic acid (n=24), linked, D-alanine substituted | cytosol | - | 1423772_._3_._peg_._963 | -
rxn09989_c: Maltodextrin glucosidase (dextrin) | 5 H2O + Dextrin -> 6 D-Glucose | cytosol | - | 1423772_._3_._peg_._724 | -
rxn10305_c: anteisopentadecanoyl-lipoteichoic acid synthesis (n=24), linked, glucose substituted | 24 UDP-glucose + Anteisopentadecanoyllipoteichoic acid (n=24), linked, unsubstituted <-> 24 UDP + Anteisopentadecanoyllipoteichoic acid (n=24), linked, glucose substituted | cytosol | 2.4.1.52 | 1423772_._3_._peg_._2038 or 1423772_._3_._peg_._2039 | -
rxn02737_c: UDPglucosamine 4-epimerase | UDP-glucosamine <-> UDP-galactosamine | cytosol | 5.1.3.16 | 1423772_._3_._peg_._1803 | -
rxn09992_c: 6-phospho-beta-glucosidase | H2O + Salicin-6P -> D-glucose-6-phosphate + Saligenin | cytosol | - | 1423772_._3_._peg_._1278 or 1423772_._3_._peg_._156 or 1423772_._3_._peg_._415 or 1423772_._3_._peg_._690 or 1423772_._3_._peg_._745 | -
rxn01754_c: ATP:erythritol 4-phosphotransferase | ATP + Phycite <-> ADP + D-Erythritol 4-phosphate | cytosol | 2.7.1.27 | 1423772_._3_._peg_._697 | -
rxn04132_c: rxn04132 | H2O + 5-Hydroxyisourate -> CO2 + H+ + (R)-Allantoin | cytosol | - | - | -
rxn08793_c: L-Lactate dehydrogenase (menaquinone) | L-Lactate + Menaquinone 8 -> Pyruvate + Menaquinol 8 | cytosol | 1.1.2.3 | 1423772_._3_._peg_._1141 or 1423772_._3_._peg_._1739 | -
rxn02576_c: ATP:viomycin O-phosphotransferase | ATP + Viomycin <-> ADP + H+ + O-Phosphoviomycin | cytosol | 2.7.1.103 | 1423772_._3_._peg_._1469 | -
rxn10257_c: anteisopentadecanoyl-Diacylglycerol kinase | ATP + 1,2-Dianteisopentadecanoyl-sn-glycerol <-> ADP + 1,2-dianteisopentadecanoyl-sn-glycerol 3-phosphate | cytosol | 2.7.1.107 | 1423772_._3_._peg_._1469 | -
rxn10224_c: anteisopentadecanoyl-phosphatidate cytidylyltransferase | CTP + 1,2-dianteisopentadecanoyl-sn-glycerol 3-phosphate <-> PPi + H+ + CDP-1,2-dianteisopentadecanoylglycerol | cytosol | 2.7.7.41 | 1423772_._3_._peg_._1578 | -
rxn10323_c: anteisopentadecanoyl-lipoteichoic acid synthesis (n=24), unlinked, D-alanine substituted | 24 ATP + 24 D-Alanine + Anteisopentadecanoyllipoteichoic acid (n=24), linked, unsubstituted -> 24 PPi + 24 AMP + 47 H+ + Anteisopentadecanoyllipoteichoic acid (n=24), linked, D-alanine substituted | cytosol | - | 1423772_._3_._peg_._963 | -
rxn08840_c: Lysophospholipase L2 (2-acylglycerophosphoethanolamine, n-C14:1) | H2O + 2-Acyl-sn-glycero-3-phosphoethanolamine tetradec-7-enoyl -> H+ + Glycerophosphoethanolamine + tetradecenoate | cytosol | 3.1.1.5 | 1423772_._3_._peg_._2106 | -
rxn06197_c: ATP:protein-L-histidine N(pi)-phosphotransferase | ATP + Protein histidine <-> ADP + H+ + Protein N-pros-phosphohistidine | cytosol | 2.7.13.1 | 1423772_._3_._peg_._1798 or 1423772_._3_._peg_._332 or 1423772_._3_._peg_._802 | -
rxn03380_c: L-Serine hydro-lyase (adding homocysteine) | L-Serine + Selenohomocysteine <-> H2O + Selenocystathionine | cytosol | 4.2.1.22 | 1423772_._3_._peg_._759 | -
rxn10303_c: isotetradecanoyl-lipoteichoic acid synthesis (n=24), linked, glucose substituted | 24 UDP-glucose + Isotetradecanoyllipoteichoic acid (n=24), linked, unsubstituted <-> 24 UDP + Isotetradecanoyllipoteichoic acid (n=24), linked, glucose substituted | cytosol | 2.4.1.52 | 1423772_._3_._peg_._2038 or 1423772_._3_._peg_._2039 | -
rxn06750_c: rxn06750 | CMP-N-acetylneuraminate + GM2 <-> CMP + H+ + GD2 | cytosol | 2.4.99.8 | 1423772_._3_._peg_._2018 | -
rxn05445_c: 4-methyl-trans-pent-2-enoyl-ACP:NAD+ oxidoreductase (A-specific) | NADH + H+ + 4-methyl-trans-pent-2-enoyl-ACP -> NAD + 4-methyl-pentanoyl-ACP | cytosol | 1.3.1.0 | 1423772_._3_._peg_._1401 or 1423772_._3_._peg_._1402 | -
rxn05449_c: 12-methyl-trans-tridec-2-enoyl-ACP:NAD+ oxidoreductase (A-specific) | NADH + H+ + 12-methyl-trans-tridec-2-enoyl-ACP -> NAD + 12-methyl-tridecanoyl-ACP | cytosol | 1.3.1.0 | 1423772_._3_._peg_._1401 or 1423772_._3_._peg_._1402 | -
rxn06870_c: [Protein]-L-serine epimerase | Protein serine <-> [Protein]-D-serine | cytosol | 5.1.1.16 | 1423772_._3_._peg_._1948 | -
rxn06728_c: CMP-N-acetylneuraminate:alpha-N-acetylneuraminyl-2,3-beta-D-galactoside alpha-2,8-N-acetylneuraminyltransferase | CMP-N-acetylneuraminate + alpha-N-Acetylneuraminyl-2,3-beta-D-galactosyl-R <-> CMP + H+ + alpha-N-Acetylneuraminyl-2,8-alpha-N-acetylneuraminyl-2,3-beta-D- galactosyl-R | cytosol | 2.4.99.8 | 1423772_._3_._peg_._2018 | -
rxn08808_c: Lysophospholipase L1 (2-acylglycerophosphoethanolamine, n-C18:0) (periplasm) | H2O + H+ + L-2-Lysophosphatidylethanolamine -> Glycerophosphoethanolamine + ocdca | cytosol | 3.1.1.5 | 1423772_._3_._peg_._2106 | -
rxn10306_c: isohexadecanoyl-lipoteichoic acid synthesis (n=24), linked, glucose substituted | 24 UDP-glucose + Isohexadecanoyllipoteichoic acid (n=24), linked, unsubstituted <-> 24 UDP + Isohexadecanoyllipoteichoic acid (n=24), linked, glucose substituted | cytosol | 2.4.1.52 | 1423772_._3_._peg_._2038 or 1423772_._3_._peg_._2039 | -
rxn02391_c: Lysolecithin 2,3-acylmutase | 3-Lysolecithin <-> 2-Lysolecithin | cytosol | 5.4.1.1 | 1423772_._3_._peg_._527 or 1423772_._3_._peg_._573 | -
rxn01241_c: Dihydrolipoamide:NAD+ oxidoreductase | NAD + Dihydrolipoamide <-> NADH + H+ + Lipoamide | cytosol | 1.8.1.4 | 1423772_._3_._peg_._1624 or 1423772_._3_._peg_._233 | -
rxn08819_c: Lysophospholipase L2 (2-acylglycerophosphotidate, n-C14:1) | H2O + 2-tetradec-7-enoyl-sn-glycerol 3-phosphate -> 2 H+ + Glycerol-3-phosphate + tetradecenoate | cytosol | 3.1.1.5 | 1423772_._3_._peg_._2106 | -
rxn08294_c: diacylglycerol kinase (n-C12:0) | ATP + 1,2-Diacyl-sn-glycerol didodecanoyl <-> ADP + 1,2-didodecanoyl-sn-glycerol 3-phosphate | cytosol | 2.7.1.107 | 1423772_._3_._peg_._1469 | -
rxn08306_c: CDP-diacylglycerol synthetase (n-C12:0) | CTP + 1,2-didodecanoyl-sn-glycerol 3-phosphate <-> PPi + H+ + CDP-1,2-didodecanoylglycerol | cytosol | 2.7.7.41 | 1423772_._3_._peg_._1578 | -
rxn00608_c: 6-phospho-beta-D-glucosyl-(1->4)-D-glucose 6-phosphoglucohydrolase | H2O + cellobiose 6-phoshate -> D-Glucose + D-glucose-6-phosphate | cytosol | 3.2.1.86 | (1423772_._3_._peg_._1278 or 1423772_._3_._peg_._156 or 1423772_._3_._peg_._415 or 1423772_._3_._peg_._690 or 1423772_._3_._peg_._745) or (1423772_._3_._peg_._1278 or 1423772_._3_._peg_._156 or 1423772_._3_._peg_._415 or 1423772_._3_._peg_._690 or 1423772_._3_._peg_._745) | -
rxn05447_c: 8-methyl-trans-non-2-enoyl-ACP:NAD+ oxidoreductase (A-specific) | NADH + H+ + 8-methyl-trans-non-2-enoyl-ACP -> NAD + 8-methyl-nonanoyl-ACP | cytosol | 1.3.1.0 | 1423772_._3_._peg_._1401 or 1423772_._3_._peg_._1402 | -
rxn03409_c: Undecaprenyl-diphospho-N-acetylmuramoyl-(N-acetylglucosamine)- | ATP + NH3 + Undecaprenyl-diphospho-N-acetylmuramoyl--N-acetylglucosamine-L-ala-D-glu-meso-2-6-diaminopimeloyl-D-ala-D-ala -> ADP + Phosphate + H+ + Undecaprenyl-diphospho-N-acetylmuramoyl-(N-acetylglucosamine)-L-alanyl-D-glutaminyl-meso-2,6-diaminopimeloyl-D-alanyl-D-alanine | cytosol | 6.3.1.2 | 1423772_._3_._peg_._977 | -
rxn10052_c: adenylate kinase (Inorganic triphosphate) | AMP + Triphosphate <-> ADP + PPi | cytosol | - | 1423772_._3_._peg_._241 | -
rxn04133_c: rxn04133 | H2O + 5-Hydroxyisourate -> CO2 + H+ + Allantoin | cytosol | - | - | -
rxn09296_c: hydrogen peroxide reductase (thioredoxin) | H2O2 + trdrd -> 2 H2O + trdox | cytosol | 1.11.1.- | Thioredoxin or Thioredoxin or Thioredoxin | -
rxn05464_c: trans-Octodec-2-enoyl-ACP:NAD+ oxidoreductase (A-specific) | NADH + H+ + trans-Octodec-2-enoyl-ACP -> NAD + Octodecanoyl-ACP | cytosol | 1.3.1.0 | 1423772_._3_._peg_._1401 or 1423772_._3_._peg_._1402 | -
rxn10255_c: isotetradecanoyl-Diacylglycerol kinase | ATP + 1,2-Diisotetradecanoyl-sn-glycerol <-> ADP + 1,2-diisotetradecanoyl-sn-glycerol 3-phosphate | cytosol | 2.7.1.107 | 1423772_._3_._peg_._1469 | -
rxn10222_c: isotetradecanoyl-phosphatidate cytidylyltransferase | CTP + 1,2-diisotetradecanoyl-sn-glycerol 3-phosphate <-> PPi + H+ + CDP-1,2-diisotetradecanoylglycerol | cytosol | 2.7.7.41 | 1423772_._3_._peg_._1578 | -
rxn08295_c: diacylglycerol kinase (n-C14:0) | ATP + 1,2-Diacyl-sn-glycerol ditetradecanoyl <-> ADP + 1,2-ditetradecanoyl-sn-glycerol 3-phosphate | cytosol | 2.7.1.107 | 1423772_._3_._peg_._1469 | -
rxn08307_c: CDP-diacylglycerol synthetase (n-C14:0) | CTP + 1,2-ditetradecanoyl-sn-glycerol 3-phosphate <-> PPi + H+ + CDP-1,2-ditetradecanoylglycerol | cytosol | 2.7.7.41 | 1423772_._3_._peg_._1578 | -
rxn00905_c: 2-dehydropantoate formaldehyde-lyase (3-methyl-2-oxobutanoate-forming) | 2-Dehydropantoate <-> Formaldehyde + 3-Methyl-2-oxobutanoate | cytosol | 2.1.2.11, 4.1.2.12 | 1423772_._3_._peg_._1332 | -
rxn03618_c: formaldehyde:NAD+ oxidoreductase (mycothiol-formylating) | NAD + Formaldehyde + Mycothiol <-> NADH + H+ + S-Formylmycothiol | cytosol | 1.2.1.-, 1.2.1.66 | 1423772_._3_._peg_._1448 | -
rxn08298_c: diacylglycerol kinase (n-C16:1) | ATP + 1,2-Diacyl-sn-glycerol dihexadec-9-enoyl <-> ADP + 1,2-dihexadec-9-enoyl-sn-glycerol 3-phosphate | cytosol | 2.7.1.107 | 1423772_._3_._peg_._1469 | -
rxn08310_c: CDP-diacylglycerol synthetase (n-C16:1) | CTP + 1,2-dihexadec-9-enoyl-sn-glycerol 3-phosphate <-> PPi + H+ + CDP-1,2-dihexadec-9-enoylglycerol | cytosol | 2.7.7.41 | 1423772_._3_._peg_._1578 | -
rxn12225_c: 2-octaprenylphenol hydroxylase | O2 + 2 2-Octaprenylphenol -> 2 2-Octaprenyl-6-hydroxyphenol | cytosol | - | - | -
rxn10197_c: TECA4S | H2O + 30 UDP-glucose + 30 UDP-N-acetyl-D-galactosamine -> 30 UDP + 30 H+ + 30 UMP + tcam | cytosol | - | - | -
rxn10284_c: anteisoheptadecanoyl-UDP-glucosyltransferase (monoglucosyl) | UDP-glucose + 1,2-Dianteisoheptadecanoyl-sn-glycerol -> UDP + Monoglucosyl-1,2 dianteisoheptadecanoylglycerol | cytosol | - | - | -
rxn10275_c: anteisoheptadecanoyl-UDP-glucosyltransferase (diglucosyl) | UDP-glucose + Monoglucosyl-1,2 dianteisoheptadecanoylglycerol -> UDP + Diglucosyl-1,2 dianteisoheptadecanoylglycerol | cytosol | - | - | -
rxn10293_c: anteisoheptadecanoyl-lipoteichoic acid synthesis (n=24), linked, unsubstituted | 24 CDPglycerol + Diglucosyl-1,2 dianteisoheptadecanoylglycerol -> 24 CMP + 24 H+ + Anteisoheptadecanoyllipoteichoic acid (n=24), linked, unsubstituted | cytosol | 2.7.8.12 | - | -
rxn10302_c: anteisoheptadecanoyl-lipoteichoic acid synthesis (n=24), linked, glucose substituted | 24 UDP-glucose + Anteisoheptadecanoyllipoteichoic acid (n=24), linked, unsubstituted <-> 24 UDP + Anteisoheptadecanoyllipoteichoic acid (n=24), linked, glucose substituted | cytosol | 2.4.1.52 | 1423772_._3_._peg_._2038 or 1423772_._3_._peg_._2039 | -
rxn10320_c: anteisoheptadecanoyl-lipoteichoic acid synthesis (n=24), unlinked, D-alanine substituted | 24 ATP + 24 D-Alanine + Anteisoheptadecanoyllipoteichoic acid (n=24), linked, unsubstituted -> 24 PPi + 24 AMP + 48 H+ + Anteisoheptadecanoyllipoteichoic acid (n=24), linked, D-alanine substituted | cytosol | - | 1423772_._3_._peg_._963 | -
rxn10311_c: anteisoheptadecanoyl-lipoteichoic acid synthesis (n=24), linked, N-acetylglucosamine substituted | 24 UDP-N-acetylglucosamine + Anteisoheptadecanoyllipoteichoic acid (n=24), linked, unsubstituted -> 24 UDP + Anteisoheptadecanoyllipoteichoic acid (n=24), linked, N-acetyl-D-glucosamine | cytosol | 2.7.8.- | - | -
rxn13661_c: S-adenosylmethione:2-demthylmenaquinone methyltransferase (menaquinone 7) | S-Adenosyl-homocysteine + H+ + Menaquinone 7 -> S-Adenosyl-L-methionine + 2dmmq7 | cytosol | - | - | -
rxn05267_c: 1,4-dihydroxy-2-naphthoate octaprenyltransferase | NADH + CO2 + PPi + H+ + 2dmmq7 -> NAD + 1-4-Dihydroxy-2-naphthoate + all-trans-Heptaprenyl diphosphate | cytosol | - | - | -
rxn12008_c: rxn12008 | Isopentenyldiphosphate + all-trans-Heptaprenyl diphosphate -> PPi + H+ + Farnesylfarnesylgeraniol | cytosol | 2.5.1.- | - | -
rxn10192_c: CDP-glycerol:poly(glycerophosphate) glycerophosphotransferase | 45 CDPglycerol + N-Acetyl-beta-D-mannosaminyl-1,4-N-acetyl-D- glucosaminyldiphosphoundecaprenol -> 45 CMP + 45 H+ + Prenol-45n teichoic acid | cytosol | 2.7.8.12 | - | -
rxn10193_c: Poly(glycerol-phosphate) alpha-glucosyltransferase | 45 UDP-glucose + Prenol-45n teichoic acid <-> 45 UDP + Prenol-45n teichoic acid-glucose substituted | cytosol | 2.4.1.52 | 1423772_._3_._peg_._2038 or 1423772_._3_._peg_._2039 | -
rxn10191_c: D-alanine-poly(phosphoribitol) ligase | 45 ATP + 45 D-Alanine + Prenol-45n teichoic acid -> 45 PPi + 45 AMP + 90 H+ + Prenol-45n teichoic acid-alanine substituted | cytosol | 6.1.1.13 | 1423772_._3_._peg_._960 and 1423772_._3_._peg_._961 and 1423772_._3_._peg_._963 | -
rxn03891_c: trans-hexaprenyltranstransferase | Isopentenyldiphosphate + all-trans-Hexaprenyl diphosphate -> PPi + H+ + all-trans-Heptaprenyl diphosphate | cytosol | 2.5.1.-, 2.5.1.30 | - | -
rxn12224_c: 2-octaprenyl-6-methoxyphenol hydroxylase | O2 + 2-Octaprenyl-6-methoxyphenol -> H2O + 2-Octaprenyl-6-methoxy-1,4-benzoquinone | cytosol | - | - | -
rxn13399_c: Squalene epoxidase, endoplasmic reticular (NAD) | H2O + NAD + Squalene 2,3-oxide -> NADH + O2 + H+ + Supraene | cytosol | - | - | -
rxn10283_c: isoheptadecanoyl-UDP-glucosyltransferase (monoglucosyl) | UDP-glucose + 1,2-Diisoheptadecanoyl-sn-glycerol -> UDP + Monoglucosyl-1,2 diisoheptadecanoylglycerol | cytosol | - | - | -
rxn10274_c: isoheptadecanoyl-UDP-glucosyltransferase (diglucosyl) | UDP-glucose + Monoglucosyl-1,2 diisoheptadecanoylglycerol -> UDP + Diglucosyl-1,2 diisoheptadecanoylglycerol | cytosol | - | - | -
rxn10292_c: isoheptadecanoyl-lipoteichoic acid synthesis (n=24), linked, unsubstituted | 24 CDPglycerol + Diglucosyl-1,2 diisoheptadecanoylglycerol -> 24 CMP + 24 H+ + Isoheptadecanoyllipoteichoic acid (n=24), linked, unsubstituted | cytosol | 2.7.8.12 | - | -
rxn10301_c: isoheptadecanoyl-lipoteichoic acid synthesis (n=24), linked, glucose substituted | 24 UDP-glucose + Isoheptadecanoyllipoteichoic acid (n=24), linked, unsubstituted <-> 24 UDP + Isoheptadecanoyllipoteichoic acid (n=24), linked, glucose substituted | cytosol | 2.4.1.52 | 1423772_._3_._peg_._2038 or 1423772_._3_._peg_._2039 | -
rxn10319_c: isoheptadecanoyl-lipoteichoic acid synthesis (n=24), unlinked, D-alanine substituted | 24 ATP + 24 D-Alanine + Isoheptadecanoyllipoteichoic acid (n=24), linked, unsubstituted -> 24 PPi + 24 AMP + 48 H+ + Isoheptadecanoyllipoteichoic acid (n=24), linked, D-alanine substituted | cytosol | - | 1423772_._3_._peg_._963 | -
rxn10310_c: isoheptadecanoyl-lipoteichoic acid synthesis (n=24), linked, N-acetylglucosamine substituted | 24 UDP-N-acetylglucosamine + Isoheptadecanoyllipoteichoic acid (n=24), linked, unsubstituted -> 24 UDP + Isoheptadecanoyllipoteichoic acid (n=24), linked, N-acetyl-D-glucosamine | cytosol | 2.7.8.- | - | -
rxn10282_c: stearoyl-UDP-glucosyltransferase (monoglucosyl) | UDP-glucose + 1,2-Diacyl-sn-glycerol dioctadecanoyl -> UDP + Monoglucosyl-1,2 distearoylglycerol | cytosol | - | - | -
rxn10273_c: stearoyl-UDP-glucosyltransferase (diglucosyl) | UDP-glucose + Monoglucosyl-1,2 distearoylglycerol -> UDP + Diglucosyl-1,2 distearoylglycerol | cytosol | - | - | -
rxn10291_c: stearoyl-lipoteichoic acid synthesis (n=24), linked, unsubstituted | 24 CDPglycerol + Diglucosyl-1,2 distearoylglycerol -> 24 CMP + 24 H+ + Stearoyllipoteichoic acid (n=24), linked, unsubstituted | cytosol | 2.7.8.12 | - | -
rxn10300_c: stearoyl-lipoteichoic acid synthesis (n=24), linked, glucose substituted | 24 UDP-glucose + Stearoyllipoteichoic acid (n=24), linked, unsubstituted <-> 24 UDP + Stearoyllipoteichoic acid (n=24), linked, glucose substituted | cytosol | 2.4.1.52 | 1423772_._3_._peg_._2038 or 1423772_._3_._peg_._2039 | -
rxn10318_c: stearoyl-lipoteichoic acid synthesis (n=24), unlinked, D-alanine substituted | 24 ATP + 24 D-Alanine + Stearoyllipoteichoic acid (n=24), linked, unsubstituted -> 24 PPi + 24 AMP + 48 H+ + Stearoyllipoteichoic acid (n=24), linked, D-alanine substituted | cytosol | - | 1423772_._3_._peg_._963 | -
rxn10309_c: stearoyl-lipoteichoic acid synthesis (n=24), linked, N-acetylglucosamine substituted | 24 UDP-N-acetylglucosamine + Stearoyllipoteichoic acid (n=24), linked, unsubstituted -> 24 UDP + Stearoyllipoteichoic acid (n=24), linked, N-acetyl-D-glucosamine | cytosol | 2.7.8.- | - | -
rxn00137_c: Adenosine 3',5'-bisphosphate 3'-phosphohydrolase | H2O + Adenosine 3-5-bisphosphate -> Phosphate + AMP | cytosol | 3.1.3.7 | - | -
rxn06672_c: biotin-carboxyl-carrier-protein:carbon-dioxide ligase (ADP-forming) | ATP + H2CO3 + Holo-[carboxylase] <-> ADP + Phosphate + H+ + Carboxybiotin-carboxyl-carrier protein | cytosol | 6.3.4.14 | 1423772_._3_._peg_._1405 and 1423772_._3_._peg_._1407 and 1423772_._3_._peg_._1610 | -
rxn06673_c: Acetyl-CoA:carbon-dioxide ligase (ADP-forming) | Acetyl-CoA + Carboxybiotin-carboxyl-carrier protein -> Malonyl-CoA + Holo-[carboxylase] | cytosol | 6.4.1.2 | 1423772_._3_._peg_._1403 and 1423772_._3_._peg_._1404 | -
rxn08615_c: glycogen synthase (ADPGlc) | ADPglucose + glycogen(n-1) <-> ADP + Glycogen | cytosol | 2.4.1.21 | 1423772_._3_._peg_._532 | -
rxn05740_c: 1,4-alpha-glucan-branching enzyme | Phosphate + Glycogen <-> Glucose-1-phosphate + glycogen(n-1) | cytosol | - | 1423772_._3_._peg_._533 | -